Pathway: Nicotinate and nicotinamide metabolism - Burkholderia sp. PAMC 28687
KEGG pathway bui00760
Organism: Burkholderia sp. PAMC 28687 (Prokaryotes > Bacteria > Betaproteobacteria > Burkholderia)
Genes are placed on KEGG's reference pathway by orthology. The organism may not use every step.
Class: Metabolism > Metabolism of cofactors and vitamins

Nicotinate degradation, nicotinate => fumarate (module M00622, complete in this genome)
1. Nicotinate => 6-Hydroxynicotinate. Nicotinate + H2O + 2 Ferricytochrome <=> 6-Hydroxynicotinate + 2 Ferrocytochrome + 2 H+ (R09473, EC 1.17.2.1). Catalysed by nicotinate dehydrogenase subunit A: AX768_15605; nicotinate dehydrogenase subunit B: AX768_15600, AX768_15640, AX768_20065.
2. 6-Hydroxynicotinate => 2,5-Dihydroxypyridine. 6-Hydroxynicotinate + NADH + Oxygen + H+ <=> 2,5-Dihydroxypyridine + NAD+ + CO2 + H2O (R08764, EC 1.14.13.114). Catalysed by 6-hydroxynicotinate 3-monooxygenase: AX768_15610.
3. 2,5-Dihydroxypyridine => N-Formylmaleamic acid. 2,5-Dihydroxypyridine + Oxygen <=> N-Formylmaleamic acid (R09125, EC 1.13.11.9). Catalysed by 2,5-dihydroxypyridine 5,6-dioxygenase: AX768_15625.
4. N-Formylmaleamic acid => Maleamate. N-Formylmaleamic acid + H2O <=> Maleamate + Formate (R09126, EC 3.5.1.106). Catalysed by N-formylmaleamate deformylase: AX768_15620.
5. Maleamate => Maleic acid. Maleic acid + Ammonia <=> Maleamate + H2O (R03540, EC 3.5.1.107). Catalysed by maleamate amidohydrolase: AX768_15630.
6. Maleic acid <=> Fumarate (R01087, EC 5.2.1.1). Catalysed by maleate isomerase: AX768_15615, AX768_30650.

NAD biosynthesis, aspartate => quinolinate => NAD (module M00115, complete in this genome)
1. L-Aspartate => Iminoaspartate. L-Aspartate + Oxygen <=> Iminoaspartate + Hydrogen peroxide (R00481, EC 1.4.3.16). Catalysed by L-aspartate oxidase: AX768_03050.
2. Iminoaspartate => Quinolinate. Quinolinate + 2 H2O + Orthophosphate <=> Iminoaspartate + Glycerone phosphate (R04292, EC 2.5.1.72). Catalysed by quinolinate synthase: AX768_02990.
3. Quinolinate => Nicotinate D-ribonucleotide. Nicotinate D-ribonucleotide + Diphosphate + CO2 <=> Quinolinate + 5-Phospho-alpha-D-ribose 1-diphosphate (R03348, EC 2.4.2.19). Catalysed by nicotinate-nucleotide pyrophosphorylase (carboxylating): AX768_02995, AX768_26355.
4. Nicotinate D-ribonucleotide <=> Deamino-NAD+. ATP + Nicotinate D-ribonucleotide <=> Diphosphate + Deamino-NAD+ (R03005, EC 2.7.7.18). Catalysed by nicotinate-nucleotide adenylyltransferase: AX768_04765.
5. Deamino-NAD+ => NAD+. ATP + Deamino-NAD+ + L-Glutamine + H2O <=> AMP + Diphosphate + NAD+ + L-Glutamate (R00257, EC 6.3.5.1). Catalysed by NAD+ synthase (glutamine-hydrolysing): nadE (AX768_11400).

Further reactions
- Succinate semialdehyde => Succinate. Succinate semialdehyde + NAD+ + H2O <=> Succinate + NADH + H+ (R00713, EC 1.2.1.16). Catalysed by succinate-semialdehyde dehydrogenase / glutarate-semialdehyde dehydrogenase: AX768_18785, AX768_20285, AX768_20385, gabD (AX768_20860), AX768_22835, gabD (AX768_29265).
- Succinate semialdehyde => Succinate. Succinate semialdehyde + NADP+ + H2O <=> Succinate + NADPH + H+ (R00714, EC 1.2.1.16, 1.2.1.79). Catalysed by succinate-semialdehyde dehydrogenase / glutarate-semialdehyde dehydrogenase: AX768_18785, AX768_20285, AX768_20385, gabD, AX768_22835.
- Nicotinate D-ribonucleotide <=> Nicotinate. Nicotinate D-ribonucleotide + Diphosphate + ADP + Orthophosphate <=> Nicotinate + 5-Phospho-alpha-D-ribose 1-diphosphate + ATP + H2O + H+ (R01724, EC 6.3.4.21). Catalysed by nicotinate phosphoribosyltransferase: AX768_10900.
- Nicotinate D-ribonucleotide => Nicotinate D-ribonucleoside. Nicotinate D-ribonucleotide + H2O <=> Nicotinate D-ribonucleoside + Orthophosphate (R03346, EC 3.1.3.5). Catalysed by 5'-nucleotidase: AX768_00945; 5'/3'-nucleotidase: AX768_08165, AX768_08680.
- Deamino-NAD+ => Nicotinate D-ribonucleotide. Deamino-NAD+ + H2O <=> AMP + Nicotinate D-ribonucleotide (R03004, EC 3.6.1.22). Catalysed by NAD+ diphosphatase: AX768_17590.
- Nicotinamide => Nicotinate. Nicotinamide + H2O <=> Nicotinate + Ammonia (R01268, EC 3.5.1.19). Catalysed by nicotinamidase/pyrazinamidase: AX768_06955.
- NAD+ => Nicotinamide D-ribonucleotide. NAD+ + H2O <=> AMP + Nicotinamide D-ribonucleotide (R00103, EC 3.6.1.22). Catalysed by NAD+ diphosphatase: AX768_17590.
- Nicotinamide D-ribonucleotide <=> NAD+. ATP + Nicotinamide D-ribonucleotide <=> Diphosphate + NAD+ (R00137, EC 2.7.7.18). Catalysed by nicotinate-nucleotide adenylyltransferase: AX768_04765.
- NAD+ => NADP+. ATP + NAD+ <=> ADP + NADP+ (R00104, EC 2.7.1.23). Catalysed by NAD+ kinase: ppnK (AX768_01510).
- NAD+ <=> NADP+. NADPH + NAD+ + H+ <=> NADP+ + NADH + H+ (R13176, EC 7.1.1.1). Catalysed by proton-translocating NAD(P)+ transhydrogenase subunit alpha: AX768_01290, AX768_01295, pntA (AX768_16625), AX768_20290, AX768_20295; proton-translocating NAD(P)+ transhydrogenase subunit beta: AX768_01285, pntB (AX768_16620), AX768_20300.
- Nicotinamide D-ribonucleotide => Nicotinate D-ribonucleotide. Nicotinamide D-ribonucleotide + H2O <=> Nicotinate D-ribonucleotide + Ammonia (R02322, EC 3.5.1.42). Catalysed by nicotinamide-nucleotide amidase: AX768_01595.
- Nicotinamide D-ribonucleotide => Nicotinamide-beta-riboside. Nicotinamide D-ribonucleotide + H2O <=> Nicotinamide-beta-riboside + Orthophosphate (R02323, EC 3.1.3.5). Catalysed by 5'-nucleotidase: AX768_00945; 5'/3'-nucleotidase: AX768_08165, AX768_08680.

Modules complete in this genome
- NAD biosynthesis, aspartate => quinolinate => NAD (M00115)
- Nicotinate degradation, nicotinate => fumarate (M00622)
